Pathway: Degradation of aromatic compounds - Christiangramia flava
KEGG pathway gfl01220
Organism: Christiangramia flava (Prokaryotes > Bacteria > Bacteroidota > Christiangramia)
The steps and any description are KEGG's general ones. This genome's genes are matched to them by orthology.
Class: Pathway map

## Reactions
* Catechol => 2-Hydroxymuconate semialdehyde. Catechol + Oxygen <=> 2-Hydroxymuconate semialdehyde (R00816, EC 1.13.11.2). Catalysed by catechol 2,3-dioxygenase: GRFL_2775.
* 4-Hydroxy-2-oxopentanoate => Pyruvate + Acetaldehyde. Acetaldehyde + Pyruvate <=> 4-Hydroxy-2-oxopentanoate (R00750, EC 4.1.3.39). Catalysed by 4-hydroxy 2-oxovalerate aldolase: GRFL_0092.
* 4-Methylcatechol => 2-Hydroxy-5-methyl-cis,cis-muconic semialdehyde. 4-Methylcatechol + Oxygen <=> 2-Hydroxy-5-methyl-cis,cis-muconic semialdehyde (R05295, EC 1.13.11.2). Catalysed by catechol 2,3-dioxygenase: GRFL_2775.
* trans-Cinnamate => cis-3-(3-Carboxyethenyl)-3,5-cyclohexadiene-1,2-diol. trans-Cinnamate + Oxygen + NADH + H+ <=> cis-3-(3-Carboxyethenyl)-3,5-cyclohexadiene-1,2-diol + NAD+ (R06783, EC 1.14.12.19). Catalysed by 3-phenylpropionate/trans-cinnamate dioxygenase ferredoxin reductase component: GRFL_1778.
* 2-Hydroxy-6-ketononatrienedioate => 2-Hydroxy-2,4-pentadienoate. 2-Hydroxy-6-ketononatrienedioate + H2O <=> 2-Hydroxy-2,4-pentadienoate + Fumarate (R06789, EC 3.7.1.14). Catalysed by 2-hydroxy-6-oxonona-2,4-dienedioate hydrolase: GRFL_0741.
* Succinate + 2-Hydroxy-2,4-pentadienoate => 2-Hydroxy-6-oxonona-2,4-diene-1,9-dioate. 2-Hydroxy-2,4-pentadienoate + Succinate <=> 2-Hydroxy-6-oxonona-2,4-diene-1,9-dioate + H2O (R02603, EC 3.7.1.14). Catalysed by 2-hydroxy-6-oxonona-2,4-dienedioate hydrolase: GRFL_0741.
* 2,3-Dihydroxytoluene => 2-Hydroxy-6-keto-2,4-heptadienoate. 2,3-Dihydroxytoluene + Oxygen <=> 2-Hydroxy-6-keto-2,4-heptadienoate (R04089, EC 1.13.11.2). Catalysed by catechol 2,3-dioxygenase: GRFL_2775.
* epsilon-Caprolactone => 6-Hydroxyhexanoic acid. epsilon-Caprolactone + H2O <=> 6-Hydroxyhexanoic acid (R03751, EC 3.1.1.17). Catalysed by gluconolactonase: GRFL_2925.
* 6-Hydroxyhexanoic acid => Adipate semialdehyde. 6-Hydroxyhexanoic acid + NADP+ <=> Adipate semialdehyde + NADPH + H+ (R05231, EC 1.1.1.2). Catalysed by alcohol dehydrogenase (NADP+): GRFL_3606.
* 3-Vinylcatechol => 2-Hydroxy-6-oxoocta-2,4,7-trienoate. 3-Vinylcatechol + Oxygen <=> 2-Hydroxy-6-oxoocta-2,4,7-trienoate (R05404, EC 1.13.11.2). Catalysed by catechol 2,3-dioxygenase: GRFL_2775.
* Phenylpropanoate => cis-3-(Carboxy-ethyl)-3,5-cyclo-hexadiene-1,2-diol. Phenylpropanoate + Oxygen + NADH + H+ <=> cis-3-(Carboxy-ethyl)-3,5-cyclo-hexadiene-1,2-diol + NAD+ (R06782, EC 1.14.12.19). Catalysed by 3-phenylpropionate/trans-cinnamate dioxygenase ferredoxin reductase component: GRFL_1778.
* 1-Hydroxymethylnaphthalene => 1-Naphthaldehyde. 1-Hydroxymethylnaphthalene + NAD+ <=> 1-Naphthaldehyde + NADH + H+ (R06917, EC 1.1.1.1). Catalysed by alcohol dehydrogenase, propanol-preferring: GRFL_0151.
* (2-Naphthyl)methanol => 2-Naphthaldehyde. (2-Naphthyl)methanol + NAD+ <=> 2-Naphthaldehyde + NADH + H+ (R06927, EC 1.1.1.1). Catalysed by alcohol dehydrogenase, propanol-preferring: GRFL_0151.
